Peptide metabolism in Bacteroides fragilis NCTC 9343
Subsystem of AGORA 1.03 Bacteroides fragilis NCTC 9343, a genome-scale metabolic model of Bacteroides fragilis NCTC 9343. It holds 18 reactions and 5 genes.

1. Hydrolysis of L-alanyl-L-aspartate
   L-alanyl-L-aspartate + H2O <=> L-alanine + L-aspartate(1-)  (cytosol)
   Genes: (6666666.58860.peg.713 or 6666666.58860.peg.3197) or 6666666.58860.peg.605 or (6666666.58860.peg.4172 or 6666666.58860.peg.2656)

2. Hydrolysis of L-alanyl-L-glutamine
   L-alanyl-L-glutamine + H2O <=> L-alanine + L-glutamine  (cytosol)
   Genes: (6666666.58860.peg.713 or 6666666.58860.peg.3197) or 6666666.58860.peg.605 or (6666666.58860.peg.4172 or 6666666.58860.peg.2656)

3. Hydrolysis of L-alanyl-L-glutamate
   L-alanyl-L-glutamate + H2O <=> L-alanine + L-glutamate(1-)  (cytosol)
   Genes: (6666666.58860.peg.713 or 6666666.58860.peg.3197) or 6666666.58860.peg.605 or (6666666.58860.peg.4172 or 6666666.58860.peg.2656)

4. Hydrolysis of L-alanylglycine
   L-alanylglycine + H2O <=> L-alanine + Glycine  (cytosol)
   Genes: (6666666.58860.peg.713 or 6666666.58860.peg.3197) or 6666666.58860.peg.605 or (6666666.58860.peg.4172 or 6666666.58860.peg.2656)

5. Hydrolysis of L-alanyl-L-histidine
   L-alanyl-L-histidine + H2O <=> L-alanine + L-histidine  (cytosol)
   Genes: (6666666.58860.peg.713 or 6666666.58860.peg.3197) or 6666666.58860.peg.605 or (6666666.58860.peg.4172 or 6666666.58860.peg.2656)

6. Hydrolysis of L-alanyl-L-leucine
   L-alanyl-L-leucine + H2O <=> L-alanine + L-leucine  (cytosol)
   Genes: (6666666.58860.peg.713 or 6666666.58860.peg.3197) or 6666666.58860.peg.605 or (6666666.58860.peg.4172 or 6666666.58860.peg.2656)

7. Hydrolysis of L-alanyl-L-threonine
   L-alanyl-L-threonine + H2O <=> L-alanine + L-threonine  (cytosol)
   Genes: (6666666.58860.peg.713 or 6666666.58860.peg.3197) or 6666666.58860.peg.605 or (6666666.58860.peg.4172 or 6666666.58860.peg.2656)

8. Hydrolysis of L-methionyl-L-alanine
   H2O + L-methionyl-L-alanine <=> L-alanine + L-methionine  (cytosol)
   Genes: (6666666.58860.peg.4172 or 6666666.58860.peg.2656) or (6666666.58860.peg.713 or 6666666.58860.peg.3197) or 6666666.58860.peg.605

9. Hydrolysis of Glycyl-L-methionine
   Glycyl-L-methionine + H2O <=> Glycine + L-methionine  (cytosol)
   Genes: (6666666.58860.peg.713 or 6666666.58860.peg.3197) or 6666666.58860.peg.605 or (6666666.58860.peg.4172 or 6666666.58860.peg.2656)

10. Hydrolysis of Glycyl-L-asparagine
   Glycyl-L-asparagine + H2O <=> L-asparagine + Glycine  (cytosol)
   Genes: (6666666.58860.peg.713 or 6666666.58860.peg.3197) or 6666666.58860.peg.605 or (6666666.58860.peg.4172 or 6666666.58860.peg.2656)

11. Hydrolysis of Glycyl-L-aspartate
   Glycyl-L-aspartate + H2O <=> L-aspartate(1-) + Glycine  (cytosol)
   Genes: (6666666.58860.peg.713 or 6666666.58860.peg.3197) or 6666666.58860.peg.605 or (6666666.58860.peg.4172 or 6666666.58860.peg.2656)

12. Hydrolysis of Glycyl-L-glutamine
   Glycyl-L-glutamine + H2O <=> L-glutamine + Glycine  (cytosol)
   Genes: (6666666.58860.peg.713 or 6666666.58860.peg.3197) or 6666666.58860.peg.605 or (6666666.58860.peg.4172 or 6666666.58860.peg.2656)

13. Hydrolysis of Glycyl-L-glutamate
   Glycyl-L-glutamate + H2O <=> L-glutamate(1-) + Glycine  (cytosol)
   Genes: (6666666.58860.peg.713 or 6666666.58860.peg.3197) or 6666666.58860.peg.605 or (6666666.58860.peg.4172 or 6666666.58860.peg.2656)

14. Hydrolysis of Glycylleucine, EC 3.4.11.2
   Glycylleucine + H2O <=> Glycine + L-leucine  (cytosol)
   Genes: (6666666.58860.peg.713 or 6666666.58860.peg.3197) or 6666666.58860.peg.605 or (6666666.58860.peg.4172 or 6666666.58860.peg.2656)

15. Hydrolysis of Glycylphenylalanine, EC 3.4.11.2, 3.4.13
   Glycylphenylalanine + H2O <=> Glycine + L-phenylalanine  (cytosol)
   Genes: (6666666.58860.peg.713 or 6666666.58860.peg.3197) or 6666666.58860.peg.605 or (6666666.58860.peg.4172 or 6666666.58860.peg.2656)

16. Hydrolysis of Prolylglycine, EC 3.4.13.18
   Glycylproline + H2O <=> Glycine + L-proline  (cytosol)
   Genes: (6666666.58860.peg.713 or 6666666.58860.peg.3197) or 6666666.58860.peg.605 or (6666666.58860.peg.4172 or 6666666.58860.peg.2656)

17. Hydrolysis of Glycyl-L-tyrosine
   Glycyl-L-tyrosine + H2O <=> Glycine + L-tyrosine  (cytosol)
   Genes: (6666666.58860.peg.713 or 6666666.58860.peg.3197) or 6666666.58860.peg.605 or (6666666.58860.peg.4172 or 6666666.58860.peg.2656)

18. Gly-Cys aminopeptidase
   Gly-Cys + H2O => L-cysteine + Glycine  (cytosol)
   Genes: (6666666.58860.peg.713 or 6666666.58860.peg.3197) or 6666666.58860.peg.605 or (6666666.58860.peg.4172 or 6666666.58860.peg.2656)

Genes: 6666666.58860.peg.713, 6666666.58860.peg.3197, 6666666.58860.peg.605, 6666666.58860.peg.4172, 6666666.58860.peg.2656